Lactobacillus brevis strain Lb1595 (Tjmoutinho/Lactobacillus): Pyruvate metabolism
Organism: Levilactobacillus brevis
8 reactions and 10 genes.
The model file names no subsystems; reactions are grouped by the subsystem or pathway that their identifiers have in BiGG, VMH, KEGG or MetaCyc, so a group may be only a fragment of its pathway.

reaction | equation | compartment | EC | gene rule | PMID
(R)-Lactate:ferricytochrome-c 2-oxidoreductase | 2 Cytochrome c3+ + D-Lactate <-> Pyruvate + 2 H+ + 2 Cytochrome c2+ | cytosol | 1.1.2.4 | 1580__SBML_DOT?SBML_DOT__peg_._1006 or 1580__SBML_DOT?SBML_DOT__peg_._34 | -
Pyruvate:oxygen 2-oxidoreductase (phosphorylating) | O2 + Phosphate + Pyruvate + H+ -> CO2 + H2O2 + Acetylphosphate | cytosol | 1.2.3.3 | 1580__SBML_DOT?SBML_DOT__peg_._1117 | -
diphosphate:acetate phosphotransferase | PPi + Acetate <-> Phosphate + Acetylphosphate | cytosol | 2.7.2.12 | 1580__SBML_DOT?SBML_DOT__peg_._280 or 1580__SBML_DOT?SBML_DOT__peg_._422 | -
(R)-Lactate:NAD+ oxidoreductase | NAD + D-Lactate <-> NADH + Pyruvate + H+ | cytosol | 1.1.1.28 | (1580__SBML_DOT?SBML_DOT__peg_._1006 or 1580__SBML_DOT?SBML_DOT__peg_._34) or (1580__SBML_DOT?SBML_DOT__peg_._1006 or 1580__SBML_DOT?SBML_DOT__peg_._34) | -
(S)-Lactate:ferricytochrome-c 2-oxidoreductase | 2 Cytochrome c3+ + L-Lactate <-> Pyruvate + 2 H+ + 2 Cytochrome c2+ | cytosol | 1.1.2.3 | 1580__SBML_DOT?SBML_DOT__peg_._660 or 1580__SBML_DOT?SBML_DOT__peg_._87 | -
oxaloacetate carboxy-lyase (pyruvate-forming) | Oxaloacetate + H+ -> CO2 + Pyruvate | cytosol | 1.1.1.38, 1.1.1.40, 4.1.1.112 | 1580__SBML_DOT?SBML_DOT__peg_._1513 | -
(S)-malate:NAD+ oxidoreductase (decarboxylating) | NAD + L-Malate -> NADH + CO2 + Pyruvate | cytosol | 1.1.1.38, 1.1.1.39 | 1580__SBML_DOT?SBML_DOT__peg_._418 | -
(S)-lactate acetaldehyde-lyase (formate-forming) | L-Lactate <-> Formate + Acetaldehyde | cytosol | 4.1.2.36 | 1580__SBML_DOT?SBML_DOT__peg_._2458 | -